AGORA 1.03 Dietzia cinnamea P4: Propanoate metabolism
Organism: Dietzia cinnamea P4
10 reactions and 36 genes.

1. 2-Hydroxybutyrate:NAD+ Oxidoreductase (2HBO), EC 1.1.1.27
   2-Hydroxybutyrate + NAD+ <=> 2-Oxobutanoate + H+ + NADH  (cytosol)
   Genes: g.28335.CDS.1439

2. Acetoacetyl Coenzyme A:Acetate Coa-Transferase (AACOAT), EC 6.2.1.16
   acetoacetate + ATP + CoA => Acetoacetyl-CoA + AMP + Diphosphate  (cytosol)
   Genes: (g.28335.CDS.2286 or g.28335.CDS.2969) or (unknown gene and (g.28335.CDS.1424 or g.28335.CDS.1970 or g.28335.CDS.1236 or g.28335.CDS.2598 or g.28335.CDS.1641 or g.28335.CDS.1668 or g.28335.CDS.933 or g.28335.CDS.223 or g.28335.CDS.1629 or g.28335.CDS.48 or g.28335.CDS.886 or g.28335.CDS.2131 or g.28335.CDS.2969 or g.28335.CDS.2667 or g.28335.CDS.2286 or g.28335.CDS.1653 or g.28335.CDS.2043 or g.28335.CDS.558 or g.28335.CDS.462 or g.28335.CDS.360 or g.28335.CDS.3075 or g.28335.CDS.2436 or g.28335.CDS.2644 or g.28335.CDS.2608 or g.28335.CDS.1200))

3. 2-Methylisocitrate Dehydratase (MICITDr), EC 4.2.1.99
   (Z)-but-2-ene-1,2,3-tricarboxylate + H2O <=> (2S,3R)-3-hydroxybutane-1,2,3-tricarboxylate  (cytosol)
   Genes: g.28335.CDS.2489

4. methylmalonyl-CoA epimerase (MME), EC 5.1.99.1
   (R)-methylmalonyl-CoA(5-) <=> (S)-methylmalonyl-CoA(5-)  (cytosol)
   Genes: g.28335.CDS.748

5. S 2 Methyl 3 oxopropanoyl CoA pyruvate carboxyltransferase (PYRCT)
   (S)-methylmalonyl-CoA(5-) + pyruvate <=> Oxaloacetate + Propanoyl-CoA  (cytosol)
   Genes: g.28335.CDS.2661

6. Malonyl CoA pyruvate carboxytransferase (MALCOAPYRCT)
   Malonyl-CoA + pyruvate <=> Acetyl-CoA + Oxaloacetate  (cytosol)
   Genes: g.28335.CDS.2661

7. Phosphate acetyltransferase (PTA2), EC 2.3.1.222, 2.3.1.8
   phosphate + Propanoyl-CoA => CoA + Propanoyl phosphate  (cytosol)
   Genes: g.28335.CDS.175

8. Propionate kinase (PPAKr), EC 2.7.2.15
   ADP + Propanoyl phosphate <=> ATP + propionate  (cytosol)
   Genes: g.28335.CDS.62

9. Acetate Coenzyme A Ligase (ADP-Forming) (ACCOAL), EC 6.2.1.13
   ATP + CoA + propionate => ADP + phosphate + Propanoyl-CoA  (cytosol)
   Genes: (g.28335.CDS.496 or g.28335.CDS.2738 or g.28335.CDS.1589 or g.28335.CDS.2239) and unknown gene

10. 3-Oxopropanoate:NADP+ oxidoreductase (decarboxylating, CoA-acetylating) (MMSAD5)
   CoA + 3-oxopropanoate + NADP+ <=> H+ + Malonyl-CoA + NADPH  (cytosol)
   Genes: g.28335.CDS.2875

Genes: g.28335.CDS.1439, g.28335.CDS.2286, g.28335.CDS.2969, g.28335.CDS.1424, g.28335.CDS.1970, g.28335.CDS.1236, g.28335.CDS.2598, g.28335.CDS.1641, g.28335.CDS.1668, g.28335.CDS.933, g.28335.CDS.223, g.28335.CDS.1629, g.28335.CDS.48, g.28335.CDS.886, g.28335.CDS.2131, g.28335.CDS.2667, g.28335.CDS.1653, g.28335.CDS.2043, g.28335.CDS.558, g.28335.CDS.462, g.28335.CDS.360, g.28335.CDS.3075, g.28335.CDS.2436, g.28335.CDS.2644, g.28335.CDS.2608, g.28335.CDS.1200, g.28335.CDS.496, g.28335.CDS.2738, g.28335.CDS.1589, g.28335.CDS.2239, g.28335.CDS.2661, g.28335.CDS.2489, g.28335.CDS.748, g.28335.CDS.2875, g.28335.CDS.62, g.28335.CDS.175